Fructose and mannose metabolism in Saccharomyces cerevisiae
Subsystem of Saccharomyces_cerevisiae_(baker's_yeast)_SEED_model (yw595/SEED), a genome-scale metabolic model of Saccharomyces cerevisiae. It holds 8 reactions and 7 genes.
The model file names no subsystems; reactions are grouped by the subsystem or pathway that their identifiers have in BiGG, VMH, KEGG or MetaCyc, so a group may be only a fragment of its pathway.

1. alpha-D-Glucose:NADP+ 1-oxidoreductase (rxn01310_2), EC 1.1.1.21
   NADP + Sorbitol ⇌ NADPH + D-Glucose + H+  (cytosol)
   Genes: GRE3 [YHR104W]

2. D-Glucitol:NAD+ 2-oxidoreductase (rxn00634_2), EC 1.1.1.14
   NAD + Sorbitol ⇌ NADH + H+ + D-Fructose  (cytosol)
   Genes: SOR1 [YJR159W]

3. ATP:D-fructose-6-phosphate 2-phosphotransferase (rxn01971_2), EC 2.7.1.105
   ATP + D-fructose-6-phosphate ⇌ ADP + D-Fructose 2,6-bisphosphate  (cytosol)
   Genes: YIL107CorYOL136C

4. ATP:D-fructose-1-phosphate 6-phosphotransferase (rxn01492_2), EC 2.7.1.56
   ATP + D-fructose-1-phosphate ⇌ ADP + D-fructose-1,6-bisphosphate  (cytosol)
   Genes: unknown gene

5. ATP:D-glucose 6-phosphotransferase (rxn00975_2), EC 2.7.1.1
   ATP + D-Mannose ⇌ ADP + D-mannose-6-phosphate  (cytosol)
   Genes: YFR053CorYGL253W

6. D-Mannose 6-phosphate 1,6-phosphomutase (rxn01329_2), EC 5.4.2.8
   D-mannose-6-phosphate ⇌ D-Mannose1-phosphate  (cytosol)
   Genes: SEC53 [YFL045C]

7. GTP:alpha-D-mannose-1-phosphate guanylyltransferase (rxn00641_2), EC 2.7.7.13
   GTP + D-Mannose1-phosphate ⇌ PPi + GDP-mannose  (cytosol)
   Genes: PSA1 [YDL055C]

8. D-Fructose 1-phosphate D-glyceraldehyde-3-phosphate-lyase (rxn01870_2), EC 4.1.2.13
   D-fructose-1-phosphate ⇌ Glycerone-phosphate + D-Glyceraldehyde  (cytosol)
   Genes: FBA1 [YKL060C]

Genes: GRE3, SOR1, SEC53, YIL107CorYOL136C, PSA1, YFR053CorYGL253W, FBA1